Path2Models BMID000000142257: Ascorbate and aldarate metabolism
Organism: Alteromonas macleodii AltDE1
1 reaction and 1 gene.
The model assigns no subsystems; reactions are grouped by the KEGG pathway of their KEGG reaction, so a group may be only a fragment of its pathway. Arrows are two-way because the pipeline did not curate directions.

reaction | equation | compartment | EC | gene rule | PMID
MNXR24865_i: UDP-glucose:NAD+ 6-oxidoreductase | H2O + UDP-D-glucose(2-) + 2 NAD(+) <=> 3 H(+) + 2 NADH(2-) + UDP-alpha-D-glucuronate(3-) | intracellular | 1.1.1.22 | amad1_17635 | -